One subsystem of AGORA2 Salmonella enterica subsp enterica serovar Agona str SH11G1113, a genome-scale metabolic model of Salmonella enterica subsp enterica serovar Agona str SH11G1113, version 2.01: 37 reactions and 68 genes.

- H2O + Salicin 6-phosphate → 2-(Hydroxymethyl)phenol + D-Glucose 6-phosphate in the cytosol. 6-phospho-beta-glucosidase (EC 3.2.1.86), encoded by F434_RS38010 or WP_001270478.1_B or WP_001230139.1 or WP_001270478.1_A or WP_000078778.1.
- D-Glucose 6-phosphate ⇌ beta-D-glucose 6-phosphate in the cytosol. alpha-D-Glucose 6-phosphate ketol-isomerase (EC 5.3.1.9), encoded by F434_RS34500 or WP_000790027.1.
- beta-D-glucose 6-phosphate ⇌ D-Fructose 6-phosphate in the cytosol. beta-D-Glucose 6-phosphate ketol-isomerase (EC 5.3.1.9), encoded by F434_RS34500 or WP_000790027.1.
- ATP + D-Fructose 6-phosphate → ADP + D-Fructose 1,6-bisphosphate + H+ in the cytosol. Phosphofructokinase (EC 2.7.1.11), encoded by 1263410.4.2941_22.peg or 1263410.4.4067_23.peg.
- D-Fructose 1,6-bisphosphate ⇌ Dihydroxyacetone phosphate + Glyceraldehyde 3-phosphate in the cytosol. Fructose-Bisphosphate Aldolase (EC 4.1.2.13), encoded by 1263410.4.1156_5.peg or 1263410.4.122_5.peg or 1263410.4.1815_4.peg or 1263410.4.2814_5.peg.
- Dihydroxyacetone phosphate ⇌ Glyceraldehyde 3-phosphate in the cytosol. Triose-Phosphate Isomerase (EC 5.3.1.1), encoded by 1263410.4.2961_45.peg.
- Glyceraldehyde 3-phosphate + NAD+ + phosphate ⇌ 3-Phospho-D-glyceroyl phosphate + H+ + NADH in the cytosol. Glyceraldehyde-3-Phosphate Dehydrogenase (EC 1.2.1.12, 1.2.1.59), no gene assigned.
- 3-Phospho-D-glyceroyl phosphate + H2O → 3-Phospho-D-glycerate + H+ + phosphate in the cytosol. Acylphosphatase (EC 3.6.1.7), encoded by F434_RS30385.
- 3-Phospho-D-glycerate + ATP ⇌ 3-Phospho-D-glyceroyl phosphate + ADP in the cytosol. Phosphoglycerate Kinase (EC 2.7.2.3), encoded by 1263410.4.2813_30.peg.
- 3-Phospho-D-glyceroyl phosphate ⇌ 2,3-bisphosphonato-D-glycerate(5-) + H+ in the cytosol. Diphosphoglyceromutase (EC 5.4.2.4), encoded by WP_001103634.1_B or WP_001103634.1_A or F434_RS34660 or F434_RS32910 or F434_RS33010.
- D-Glycerate 2-phosphate ⇌ 3-Phospho-D-glycerate in the cytosol. Phosphoglycerate Mutase (EC 5.4.2.1, 5.4.2.11, 5.4.2.12), encoded by 1263410.4.4464_33.peg or 1263410.4.4682_34.peg or 1263410.4.56_33.peg.
- D-Fructose 1,6-bisphosphate + H2O → D-Fructose 6-phosphate + phosphate in the cytosol. Fructose-Bisphosphatase (EC 3.1.3.11), encoded by 1263410.4.2965_10.peg or 1263410.4.4272_8.peg.
- D-Glucose 6-phosphate ⇌ D-Fructose 6-phosphate in the cytosol. Glucose-6-Phosphate Isomerase (EC 5.3.1.9), encoded by 1263410.4.2082_27.peg.
- D-Glucose 1-phosphate ⇌ D-Glucose 6-phosphate in the cytosol. Phosphoglucomutase (EC 5.4.2.2, 5.4.2.5, 5.4.2.8), no gene assigned.
- H2O + Salicin 6-phosphate → 2-(Hydroxymethyl)phenol + beta-D-glucose 6-phosphate in the cytosol. Salicin 6 phosphate glucohydrolase (EC 3.2.1.86), encoded by (F434_RS38010 or WP_001230139.1 or WP_001270478.1_A or WP_001270478.1_B or WP_000078778.1) or (WP_000078778.1 or WP_001270478.1_A or WP_001230139.1 or WP_001270478.1_B or F434_RS38010).
- Arbutin 6-phosphate + H2O → D-Glucose 6-phosphate + Hydroquinone in the cytosol. Arbutin 6-phosphate glucohydrolase (EC 3.2.1.86), encoded by WP_001270478.1_A or WP_001230139.1 or WP_001270478.1_B or F434_RS38010 or WP_000078778.1.
- Arbutin 6-phosphate + H2O → beta-D-glucose 6-phosphate + Hydroquinone in the cytosol. Arbutin 6-phosphate glucohydrolase (EC 3.2.1.86), encoded by (WP_000078778.1 or WP_001270478.1_B or WP_001230139.1 or WP_001270478.1_A or F434_RS38010) or (F434_RS38010 or WP_001270478.1_A or WP_001230139.1 or WP_001270478.1_B or WP_000078778.1).
- Ethanol + NAD+ ⇌ Acetaldehyde + H+ + NADH in the cytosol. alcohol dehydrogenase (ethanol) (EC 1.1.1.1, 1.1.1.71), encoded by (F434_RS45090 or F434_RS36630 or F434_RS32690 or WP_000864936.1 or WP_000152567.1) or (WP_000864936.1 or WP_000152567.1 or F434_RS36630 or F434_RS45090 or F434_RS32690).
- Acetaldehyde + H2O + NAD+ → Acetate + 2 H+ + NADH in the cytosol. Aldehyde Dehydrogenase (Acetaldehyde, NAD) (EC 1.2.1.3, 1.2.1.5), encoded by WP_000985847.1 or WP_001075642.1 or WP_000153505.1 or WP_001097674.1 or F434_RS37605 or WP_000183988.1 or F434_RS29185.
- Acetate + ATP + CoA → Acetyl-CoA + AMP + Diphosphate in the cytosol. Acetyl Coenzyme A Synthetase (EC 6.2.1.1), encoded by F434_RS34050 or WP_000083877.1.
- S-Acetyldihydrolipoamide + CoA ⇌ Acetyl-CoA + dihydrolipoamide in the cytosol. pyruvate dehydrogenase (dihydrolipoamide) reversible (EC 2.3.1.12), encoded by F434_RS41045.
- dihydrolipoamide + NAD+ → H+ + lipoamide + NADH in the cytosol. pyruvate dehydrogenase (dihydrolipoamide dehydrogenase) (EC 1.8.1.4), encoded by F434_RS28545 or WP_000972961.1.
- Acetaldehyde + Thiamine diphosphate ⇌ Hydroxy ethyl Thiamin diphosphate in the cytosol. Thiamin diphosphate carboxylase, encoded by F434_RS25685 or F434_RS25685.
- D-Glyceraldehyde + H2O + NAD+ → D-glycerate + 2 H+ + NADH in the cytosol. aldehyde dehydrogenase D glyceraldehyde NAD, encoded by WP_001097674.1 or WP_000985847.1 or WP_001075642.1 or WP_000153505.1 or F434_RS29185 or F434_RS37605 or WP_000183988.1.
- 6-Phospho-beta-D-glucosyl-(1,4)-D-glucose + H2O → D-Glucose 6-phosphate + D-glucose in the cytosol. 6-phospho-beta-glucosidase (EC 3.2.1.86), encoded by (WP_001270478.1_A or WP_001230139.1 or WP_001270478.1_B or F434_RS38010 or WP_000078778.1) or (WP_000078778.1 or F434_RS38010 or WP_001270478.1_B or WP_001230139.1 or WP_001270478.1_A).
- beta D-glucose ⇌ D-glucose in the cytosol. aldose 1-epimerase (glucose), reversible (EC 5.1.3.3), encoded by (WP_000555579.1 or F434_RS24865) or F434_RS24850.
- ATP + D-glucose → ADP + D-Glucose 6-phosphate + H+ in the cytosol. Hexokinase (D-Glucose:ATP) (EC 2.7.1.1, 2.7.1.2), encoded by WP_000170380.1 or F434_RS25695.
- D-Glycerate 2-phosphate ⇌ H2O + Phosphoenolpyruvate in the cytosol. Enolase (EC 4.2.1.11), encoded by 1263410.4.988_3.peg.
- ADP + H+ + Phosphoenolpyruvate → ATP + Pyruvate in the cytosol. Pyruvate Kinase (EC 2.7.1.40), encoded by 1263410.4.3655_36.peg or 1263410.4.4119_36.peg.
- L-lactate + NAD+ ⇌ H+ + NADH + Pyruvate in the cytosol. L-Lactate Dehydrogenase (EC 1.1.1.27), encoded by F434_RS46545 or F434_RS46545.
- ATP + H2O + Pyruvate → AMP + 2 H+ + Phosphoenolpyruvate + phosphate in the cytosol. phosphoenolpyruvate synthase (EC 2.7.9.2), encoded by WP_000069335.1 or F434_RS43875.
- ATP + D-Fructose 1-phosphate → ADP + D-Fructose 1,6-bisphosphate + H+ in the cytosol. fructose-1-phosphate kinase (EC 2.7.1.56), encoded by (unknown gene and (WP_000091249.1 or F434_RS33555)) or (F434_RS24860 or WP_001049357.1).
- D-Glucose 1-phosphate + H2O → D-glucose + phosphate in the cytosol. Glucose-1-phosphatase, irreversible, encoded by F434_RS30220 or WP_000965695.1.
- ATP + D-Glucose 1-phosphate + H+ → ADP alpha-D-glucoside(2-) + Diphosphate in the cytosol. glucose-1-phosphate adenylyltransferase (EC 2.7.7.27), encoded by unknown gene and (F434_RS42955 or WP_000253994.1).
- ATP + beta D-glucose → ADP + beta-D-glucose 6-phosphate + H+ in the cytosol. ATPD-glucose 6-phosphotransferase (EC 2.7.1.1), encoded by F434_RS25695 or WP_000170380.1.
- 3-Phospho-D-erythronate ⇌ H2O + Phosphoenol-4-deoxy-3-tetrulosonate in the cytosol. 3-Phospho-D-erythronate hydro-lyase, encoded by F434_RS26240 or WP_001255553.1.
- ATP + D-Tagatose 6-phosphate → ADP + H+ + D-Tagatose 1,6-biphosphate in the cytosol. Phosphofructokinase (EC 2.7.1.11), encoded by (unknown gene and (F434_RS33555 or WP_000091249.1)) or F434_RS38530 or WP_000988257.1 or (F434_RS24860 or WP_001049357.1).

Subsystem: Glycolysis/gluconeogenesis